Phenylalanine metabolism in Staphylococcus aureus M0531
Subsystem of AGORA2 Staphylococcus aureus M0531, a genome-scale metabolic model of Staphylococcus aureus M0531, version 2.01. It holds 11 reactions and 11 genes.

- D-Erythrose 4-phosphate + H2O + Phosphoenolpyruvate → 2-Dehydro-3-deoxy-D-arabino-heptonate 7-phosphate + phosphate in the cytosol. 3-deoxy-D-arabino-heptulosonate 7-phosphate synthetase (EC 4.1.2.15), encoded by U1O_RS10060 and unknown genes. MetaNetX MNXR1486.
- 2-Dehydro-3-deoxy-D-arabino-heptonate 7-phosphate → 3-Dehydroquinate + phosphate in the cytosol. 3-dehydroquinate synthase (EC 4.2.3.4), encoded by U1O_RS08475. MetaNetX MNXR1594.
- 3-Dehydroquinate → 3-Dehydroshikimate + H2O in the cytosol. 3-dehydroquinate dehydratase, irreversible (EC 4.2.1.10), encoded by U1O_RS05570. MetaNetX MNXR55233.
- 3-Dehydroshikimate + H+ + NADPH ⇌ NADP+ + Shikimate in the cytosol. shikimate dehydrogenase (EC 1.1.1.25), encoded by U1O_RS09415. MetaNetX MNXR55917.
- ATP + Shikimate → ADP + H+ + Shikimate 5-phosphate in the cytosol. shikimate kinase (EC 2.7.1.71), encoded by 1158683.3.1024_1.peg. MetaNetX MNXR4842.
- Phosphoenolpyruvate + Shikimate 5-phosphate ⇌ 5-O-(1-Carboxyvinyl)-3-phosphoshikimate + phosphate in the cytosol. 3-phosphoshikimate 1-carboxyvinyltransferase (EC 2.5.1.19), encoded by 1158683.3.884_6.peg. MetaNetX MNXR4464.
- 5-O-(1-Carboxyvinyl)-3-phosphoshikimate → chorismate + phosphate in the cytosol. chorismate synthase (EC 4.2.3.5), encoded by 1158683.3.886_9.peg. MetaNetX MNXR1160.
- chorismate → Prephenate in the cytosol. chorismate mutase (EC 5.4.99.5), encoded by 1158683.3.1212_10.peg. MetaNetX MNXR1159.
- L-Arogenate + Oxaloacetate ⇌ L-aspartate + Prephenate in the cytosol. L-arogenate:2-oxoglutarate aminotransferase (EC 2.6.1.57), encoded by 1158683.3.1413_21.peg or 1158683.3.216_17.peg. MetaNetX MNXR8691.
- H+ + Prephenate → CO2 + H2O + keto-phenylpyruvate in the cytosol. prephenate dehydratase (EC 4.2.1.51), encoded by 1158683.3.1392_13.peg. MetaNetX MNXR4404.
- 2-Oxoglutarate + L-phenylalanine ⇌ L-glutamate + keto-phenylpyruvate in the cytosol. Phenylalanine Transaminase (EC 2.6.1.1, 2.6.1.42, 2.6.1.5, 2.6.1.57, 2.6.1.58, 2.6.1.9), encoded by 1158683.3.1413_21.peg or 1158683.3.216_17.peg. Rhea 25155; KEGG R00694; MetaNetX MNXR102631.